No description (dengxiao01/model_contorl): Tyrosine, Tryptophan, and Phenylalanine Metabolism
Organism: Lactococcus lactis subsp. lactis Il1403
10 reactions and 11 genes.
The model file names no subsystems; reactions are grouped by the subsystem or pathway that their identifiers have in BiGG, VMH, KEGG or MetaCyc, so a group may be only a fragment of its pathway.

1. mnxr104378, EC 1.1.1.25, 1.1.1.282
   H(+) + 3-dehydroshikimate + NADPH <=> NADP(+) + shikimate  (generic compartment 1)
   Genes: aroE;LL1757;L0061

2. mnxr104379, EC 2.7.1.71
   3-phosphoshikimate + H(+) + ADP <=> ATP + shikimate  (generic compartment 1)
   Genes: aroK;LL1743;L0056

3. mnxr145290, EC 4.1.1.48
   CO2 + (1S,2R)-1-C-(indol-3-yl)glycerol 3-phosphate + H2O <=> 1-(2-carboxyphenylamino)-1-deoxy-D-ribulose 5-phosphate + H(+)  (generic compartment 1)
   Genes: trpC;LL1467;L0051

4. mnxr146103, EC 1.3.1.12
   NADH + CO2 + 3-(4-hydroxyphenyl)pyruvate <=> prephenate + NAD(+)  (generic compartment 1)
   Genes: tyrA;LL1745;L0058

5. mnxr151441, EC 4.2.1.51, 4.2.1.91
   CO2 + 3-phenylpyruvate + H2O <=> H(+) + prephenate  (generic compartment 1)
   Genes: pheA;LL1742;L0055

6. mnxr153354, EC 4.2.3.4
   7-phospho-2-dehydro-3-deoxy-D-arabino-heptonate <=> 3-dehydroquinate + phosphate  (generic compartment 1)
   Genes: aroB;LL1756;L0060

7. mnxr153359, EC 4.2.1.10
   3-dehydroshikimate + H2O <=> 3-dehydroquinate  (generic compartment 1)
   Genes: aroD;LL1642;L0062

8. mnxr190678, EC 2.4.2.18
   5-phospho-alpha-D-ribose 1-diphosphate + anthranilate <=> diphosphate + N-(5-phospho-beta-D-ribosyl)anthranilate  (generic compartment 1)
   Genes: trpD;LL1468;L0052

9. mnxr95843, EC 4.1.3.27
   anthranilate + H(+) + pyruvate + L-glutamate <=> chorismate + L-glutamine  (generic compartment 1)
   Genes: trpE;LL1470;L0054 or trpG;LL1469;L0053

10. mnxr96709, EC 4.2.3.5
   5-O-(1-carboxyvinyl)-3-phosphoshikimate <=> chorismate + phosphate  (generic compartment 1)
   Genes: aroC;LL1752;L0059